Arginine and proline metabolism in Lactobacillus gallinarum
Subsystem of Lactobacillus gallinarum strain HFD4 (Tjmoutinho/Lactobacillus), a genome-scale metabolic model of Lactobacillus gallinarum. It holds 8 reactions and 7 genes.
The model file names no subsystems; reactions are grouped by the subsystem or pathway that their identifiers have in BiGG, VMH, KEGG or MetaCyc, so a group may be only a fragment of its pathway.

1. L-ornithine carboxy-lyase (putrescine-forming), EC 4.1.1.17
   Ornithine + H+ → CO2 + Putrescine  (cytosol)
   Genes: (52242_._4_._peg_._1776 or 52242_._4_._peg_._55) or 52242_._4_._peg_._1610

2. L-glutamate 5-semialdehyde dehydratase (spontaneous)
   L-Glutamate5-semialdehyde → H2O + H+ + 1-Pyrroline-5-carboxylate  (cytosol)

3. gamma-glutamyl-gamma aminobutyric acid dehydrogenase, EC 1.2.1.-
   H2O + NADP + gamma-glutamyl-gamma-butyraldehyde → NADPH + 2 H+ + gamma-Glutamyl-GABA  (cytosol)
   Genes: 52242_._4_._peg_._1616

4. L-Arginine iminohydrolase, EC 3.5.3.6
   H2O + L-Arginine → NH3 + Citrulline  (cytosol)
   Genes: 52242_._4_._peg_._2220 or 52242_._4_._peg_._2220

5. 4-aminobutanal:NAD+ 1-oxidoreductase, EC 1.2.1.-, 1.2.1.19, 1.2.1.3
   H2O + NAD + 4-Aminobutanal → NADH + 2 H+ + GABA  (cytosol)
   Genes: 52242_._4_._peg_._1616

6. rxn05126, EC 1.2.1.-
   H2O + NAD + gamma-glutamyl-gamma-butyraldehyde → NADH + 2 H+ + gamma-Glutamyl-GABA  (cytosol)
   Genes: 52242_._4_._peg_._1616

7. N2-succinyl-L-arginine iminohydrolase (decarboxylating), EC 2.6.1.69, 3.5.3.23
   2 H2O + 2 H+ + N2-Succinyl-L-arginine → CO2 + 2 NH3 + N2-Succinyl-L-ornithine  (cytosol)
   Genes: 52242_._4_._peg_._2220

8. Carbamoyl-phosphate:L-ornithine carbamoyltransferase, EC 2.1.3.3
   Ornithine + Carbamoylphosphate → Phosphate + H+ + Citrulline  (cytosol)
   Genes: 52242_._4_._peg_._2217 or 52242_._4_._peg_._2218

Genes: 52242_._4_._peg_._1776, 52242_._4_._peg_._55, 52242_._4_._peg_._1610, 52242_._4_._peg_._1616, 52242_._4_._peg_._2220, 52242_._4_._peg_._2217, 52242_._4_._peg_._2218